# Metabolic pathways - Mesorhizobium amorphae (part 6 of 10)
KEGG pathway mamo01100
Organism: Mesorhizobium amorphae (Prokaryotes > Bacteria > Alphaproteobacteria > Mesorhizobium)
Genes are placed on KEGG's reference pathway by orthology. The organism may not use every step.

[UDP-MurNAc biosynthesis, anhMurNAc => UDP-MurNAc (module M00996, partly present)]
4. N-Acetylmuramic acid alpha-1-phosphate <=> UDP-N-acetylmuramate. N-Acetylmuramic acid alpha-1-phosphate + UTP <=> UDP-N-acetylmuramate + Diphosphate (R11025, EC 2.7.7.99). Catalysed by N-acetyl-alpha-D-muramate 1-phosphate uridylyltransferase: A6B35_04935.

[GABA biosynthesis, eukaryotes, putrescine => GABA (module M00135, partly present)]
1. Putrescine <=> N-Acetylputrescine. Reaction R01156. No gene is listed for this step.
2. N-Acetylputrescine <=> N4-Acetylaminobutanal. N-Acetylputrescine + H2O + Oxygen <=> N4-Acetylaminobutanal + Ammonia + Hydrogen peroxide (R04025, EC 1.4.3.4). Catalysed by monoamine oxidase: A6B35_01150, A6B35_03490.
3. N4-Acetylaminobutanal <=> 4-Acetamidobutanoate. N4-Acetylaminobutanal + NAD+ + H2O <=> 4-Acetamidobutanoate + NADH + H+ (R05050, EC 1.2.1.3). Catalysed by aldehyde dehydrogenase (NAD+): A6B35_06190, A6B35_10605, A6B35_11355, A6B35_16790, A6B35_24905.
4. 4-Acetamidobutanoate <=> 4-Aminobutanoate. Reaction R01987. No gene is listed for this step.

[Galactose degradation, Leloir pathway, galactose => alpha-D-glucose-1P (module M00632, partly present)]
1. D-Galactose <=> alpha-D-Galactose (R10619, EC 5.1.3.3). Catalysed by aldose 1-epimerase: A6B35_21525.
2. alpha-D-Galactose <=> alpha-D-Galactose 1-phosphate. Reaction R01092. No gene is listed for this step.
3. alpha-D-Galactose 1-phosphate + UDP-glucose <=> UDP-alpha-D-galactose + D-Glucose 1-phosphate. Reaction R00955. No gene is listed for this step.
4. UDP-alpha-D-galactose <=> UDP-glucose. UDP-glucose <=> UDP-alpha-D-galactose (R00291, EC 5.1.3.2). Catalysed by UDP-glucose 4-epimerase: A6B35_08115, A6B35_10420.

[Glycogen degradation, glycogen => glucose-6P (module M00855, partly present)]
1. Starch <=> D-Glucose 1-phosphate. Starch + Orthophosphate <=> Amylose + D-Glucose 1-phosphate (R02111, EC 2.4.1.1). Catalysed by glycogen phosphorylase: A6B35_12205; glycogen debranching enzyme: A6B35_12230.
2. D-Glucose 1-phosphate <=> D-Glucose 6-phosphate (R08639, EC 5.4.2.2). Catalysed by phosphoglucomutase: A6B35_12225; phosphomannomutase / phosphoglucomutase: A6B35_12315.

[GDP-DDmanHep biosynthesis, sedoheptulose-7P => GDP-DDmanHep (module M01028, partly present)]
1. Sedoheptulose 7-phosphate <=> D-glycero-alpha-D-manno-Heptose 7-phosphate (R09769, EC 5.3.1.28). Catalysed by D-sedoheptulose 7-phosphate isomerase: A6B35_26080.
2. D-glycero-alpha-D-manno-Heptose 7-phosphate <=> D-glycero-alpha-D-manno-Heptose 1,7-bisphosphate. Reaction R09770. No gene is listed for this step.
3. D-glycero-alpha-D-manno-Heptose 1,7-bisphosphate <=> D-glycero-alpha-D-manno-Heptose 1-phosphate. D-glycero-alpha-D-manno-Heptose 1,7-bisphosphate + H2O <=> D-glycero-alpha-D-manno-Heptose 1-phosphate + Orthophosphate (R09771, EC 3.1.3.83). Catalysed by D-glycero-D-manno-heptose 1,7-bisphosphate phosphatase: A6B35_26075.
4. D-glycero-alpha-D-manno-Heptose 1-phosphate <=> GDP-D-glycero-alpha-D-manno-heptose. Reaction R09772. No gene is listed for this step.

[CDP-Abe biosynthesis, Glc-1P => CDP-Abe (module M01030, partly present)]
1. D-Glucose 1-phosphate <=> CDP-glucose. CTP + D-Glucose 1-phosphate <=> Diphosphate + CDP-glucose (R00956, EC 2.7.7.33). Catalysed by glucose-1-phosphate cytidylyltransferase: A6B35_12105.
2. CDP-glucose <=> CDP-4-dehydro-6-deoxy-D-glucose. CDP-glucose <=> CDP-4-dehydro-6-deoxy-D-glucose + H2O (R02426, EC 4.2.1.45). Catalysed by CDP-glucose 4,6-dehydratase: A6B35_12110.
3. CDP-4-dehydro-6-deoxy-D-glucose <=> CDP-4-dehydro-3,6-dideoxy-D-glucose. Reaction R03391 or R03392. No gene is listed for this step.
4. CDP-4-dehydro-3,6-dideoxy-D-glucose <=> CDP-abequose. Reaction R08711. No gene is listed for this step.

[UDP-GalNAcA biosynthesis, UDP-GlcNAc => UDP-GalNAcA (module M01036, partly present)]
1. UDP-N-acetyl-alpha-D-glucosamine <=> UDP-N-acetyl-2-amino-2-deoxy-D-glucuronate. UDP-N-acetyl-alpha-D-glucosamine + 2 NAD+ + H2O <=> UDP-N-acetyl-2-amino-2-deoxy-D-glucuronate + 2 NADH + 2 H+ (R00421, EC 1.1.1.136). Catalysed by UDP-N-acetyl-D-glucosamine/UDP-N-acetyl-D-galactosamine dehydrogenase: A6B35_27185.
2. UDP-N-acetyl-2-amino-2-deoxy-D-glucuronate <=> UDP-N-acetyl-D-galactosaminuronic acid. Reaction R08706. No gene is listed for this step.
3. From the substrate of step 1: UDP-N-acetyl-alpha-D-glucosamine <=> UDP-N-acetyl-D-galactosamine. Reaction R00418. No gene is listed for this step.
4. UDP-N-acetyl-D-galactosamine <=> UDP-N-acetyl-D-galactosaminuronic acid. UDP-N-acetyl-D-galactosamine + 2 NAD+ + H2O <=> UDP-N-acetyl-D-galactosaminuronic acid + 2 NADH + 2 H+ (R06894, EC 1.1.1.-). Catalysed by UDP-N-acetyl-D-glucosamine/UDP-N-acetyl-D-galactosamine dehydrogenase: A6B35_27185.

[Dimethylsulfoniopropionate (DMSP) degradation, demethylation pathway, DMSP => methanethiol (module M00990, partly present)]
1. S,S-Dimethyl-beta-propiothetin <=> 3-(Methylthio)propanoate. Reaction R10333. No gene is listed for this step.
2. 3-(Methylthio)propanoate <=> 3-(Methylthio)propanoyl-CoA. ATP + 3-(Methylthio)propanoate + CoA <=> AMP + Diphosphate + 3-(Methylthio)propanoyl-CoA (R10820, EC 6.2.1.44). Catalysed by 3-(methylthio)propionyl---CoA ligase: A6B35_11020, A6B35_12030.
3. 3-(Methylthio)propanoyl-CoA <=> 3-(Methylthio)acryloyl-CoA. 3-(Methylthio)propanoyl-CoA + Acceptor <=> 3-(Methylthio)acryloyl-CoA + Reduced acceptor (R11130, EC 1.3.99.41). Catalysed by 3-(methylsulfanyl)propanoyl-CoA dehydrogenase: A6B35_07870, A6B35_11685.
4. 3-(Methylthio)acryloyl-CoA <=> Methanethiol + Acetaldehyde. Reaction R10936. No gene is listed for this step.

[Sulfoquinovose degradation, sulfoglycolytic Embden-Meyerhof pathway, beta-sulfoquinovose => (S)-DHPS (module M01049, partly present)]
1. 6-Sulfo-beta-D-quinovose <=> 6-Deoxy-6-sulfo-D-fructose. Reaction R10765. No gene is listed for this step.
2. 6-Deoxy-6-sulfo-D-fructose <=> 6-Deoxy-6-sulfo-D-fructose 1-phosphate. ATP + 6-Deoxy-6-sulfo-D-fructose <=> ADP + 6-Deoxy-6-sulfo-D-fructose 1-phosphate (R10970, EC 2.7.1.184). Catalysed by sulfofructose kinase: A6B35_00655.
3. 6-Deoxy-6-sulfo-D-fructose 1-phosphate <=> (2S)-3-Sulfolactaldehyde. 6-Deoxy-6-sulfo-D-fructose 1-phosphate <=> Glycerone phosphate + (2S)-3-Sulfolactaldehyde (R10760, EC 4.1.2.57). Catalysed by sulfofructosephosphate aldolase: A6B35_05240.
4. (2S)-3-Sulfolactaldehyde <=> (2S)-2,3-Dihydroxypropane-1-sulfonate. Reaction R10719. No gene is listed for this step.

[Further reactions]
* 3-Oxopropanoate <=> 3-Hydroxypropanoate. 3-Hydroxypropanoate + NADP+ <=> 3-Oxopropanoate + NADPH + H+ (R09289, EC 1.1.1.-). Catalysed by 3-hydroxy acid dehydrogenase / malonic semialdehyde reductase: A6B35_24210.
* 3-Hydroxypropionyl-CoA <=> Propenoyl-CoA. 3-Hydroxypropionyl-CoA <=> Propenoyl-CoA + H2O (R03045, EC 4.2.1.17). Catalysed by enoyl-CoA hydratase: A6B35_07710; 3-hydroxyacyl-CoA dehydrogenase / enoyl-CoA hydratase / 3-hydroxybutyryl-CoA epimerase: A6B35_07885.
* Propenoyl-CoA <=> Propanoyl-CoA. Propanoyl-CoA + NADP+ <=> Propenoyl-CoA + NADPH + H+ (R00919, EC 1.3.1.-). Catalysed by acrylyl-CoA reductase (NADPH): A6B35_28890.
* (3S)-Citramalyl-CoA <=> Acetyl-CoA + Pyruvate (R00237, EC 4.1.3.25). Catalysed by malyl-CoA/(S)-citramalyl-CoA lyase: A6B35_22110.
* Catechol <=> 2-Hydroxymuconate semialdehyde. Catechol + Oxygen <=> 2-Hydroxymuconate semialdehyde (R00816, EC 1.13.11.2). Catalysed by catechol 2,3-dioxygenase: A6B35_25105; catechol 2,3-dioxygenase: A6B35_14825, A6B35_17900.
* 2-Hydroxymuconate <=> gamma-Oxalocrotonate (R03966, EC 5.3.2.6). Catalysed by 4-oxalocrotonate tautomerase: A6B35_02940, A6B35_13175, A6B35_24575, A6B35_31520.
* 4-Methylcatechol <=> 2-Hydroxy-5-methyl-cis,cis-muconic semialdehyde. 4-Methylcatechol + Oxygen <=> 2-Hydroxy-5-methyl-cis,cis-muconic semialdehyde (R05295, EC 1.13.11.2). Catalysed by catechol 2,3-dioxygenase: A6B35_25105; catechol 2,3-dioxygenase: A6B35_14825, A6B35_17900.
* 2-Hydroxy-5-methyl-cis,cis-muconate <=> 2-Oxo-5-methyl-cis-muconate (R05389, EC 5.3.2.6). Catalysed by 4-oxalocrotonate tautomerase: A6B35_02940, A6B35_13175, A6B35_24575, A6B35_31520.
* 2-Oxoglutarate + Acetyl-CoA <=> (R)-2-Hydroxybutane-1,2,4-tricarboxylate. Acetyl-CoA + H2O + 2-Oxoglutarate <=> (R)-2-Hydroxybutane-1,2,4-tricarboxylate + CoA (R00271, EC 2.3.3.14). Catalysed by homocitrate synthase NifV: A6B35_32285.
* 2-Oxoglutarate <=> L-Glutamate. L-Glutamate + NADP+ + H2O <=> 2-Oxoglutarate + Ammonia + NADPH + H+ (R00248, EC 1.4.1.13). Catalysed by glutamate synthase (NADPH) large chain: A6B35_27940; glutamate synthase (NADPH) small chain: gltD (A6B35_27935).
* L-threo-3-Methylaspartate <=> Mesaconate. L-threo-3-Methylaspartate <=> Mesaconate + Ammonia (R03696, EC 4.3.1.2). Catalysed by methylaspartate ammonia-lyase: A6B35_31635, A6B35_31710.
* 5'-Methylthioadenosine <=> 5-Methylthio-D-ribose. 5'-Methylthioadenosine + H2O <=> Adenine + 5-Methylthio-D-ribose (R01401, EC 3.2.2.9). Catalysed by adenosylhomocysteine nucleosidase: A6B35_09495.
* 5-Methylthio-D-ribose <=> S-Methyl-5-thio-D-ribose 1-phosphate. ATP + 5-Methylthio-D-ribose <=> ADP + S-Methyl-5-thio-D-ribose 1-phosphate (R04143, EC 2.7.1.100). Catalysed by 5-methylthioribose kinase: A6B35_10985.
* 5'-Methylthioadenosine <=> S-Methyl-5-thio-D-ribose 1-phosphate. 5'-Methylthioadenosine + Orthophosphate <=> Adenine + S-Methyl-5-thio-D-ribose 1-phosphate (R01402, EC 2.4.2.28). Catalysed by 5'-methylthioadenosine phosphorylase: A6B35_09845; purine-nucleoside/S-methyl-5'-thioadenosine phosphorylase / adenosine deaminase: A6B35_26355.
* S-Methyl-5-thio-D-ribose 1-phosphate <=> S-Methyl-5-thio-D-ribulose 1-phosphate (R04420, EC 5.3.1.23). Catalysed by methylthioribose-1-phosphate isomerase: A6B35_10980.
* Geranylgeranyl diphosphate <=> Prephytoene diphosphate. 2 Geranylgeranyl diphosphate <=> Diphosphate + Prephytoene diphosphate (R02065, EC 2.5.1.32). Catalysed by 15-cis-phytoene synthase: A6B35_21115.
* Prephytoene diphosphate <=> 15-cis-Phytoene. Prephytoene diphosphate <=> Diphosphate + 15-cis-Phytoene (R04218, EC 2.5.1.32). Catalysed by 15-cis-phytoene synthase: A6B35_21115.
* (5S,6S)-6-Amino-5-hydroxycyclohexa-1,3-diene-1-carboxylate <=> (1R,6S)-6-Amino-5-oxocyclohex-2-ene-1-carboxylate (R09707, EC 5.3.3.17). Catalysed by trans-2,3-dihydro-3-hydroxyanthranilate isomerase: A6B35_22340.
* 5-Oxopentanoate <=> Glutarate. 5-Oxopentanoate + NAD+ + H2O <=> Glutarate + NADH + H+ (R02401, EC 1.2.1.20). Catalysed by succinate-semialdehyde dehydrogenase / glutarate-semialdehyde dehydrogenase: gabD, A6B35_31615.
* Glutarate <=> Glutaryl-CoA. Glutarate + Succinyl-CoA <=> Glutaryl-CoA + Succinate (R13035, EC 2.8.3.-). Catalysed by glutaryl-CoA transferase: A6B35_23185.
* Glutaryl-CoA <=> Crotonoyl-CoA. Glutaryl-CoA + Electron-transferring flavoprotein <=> Crotonoyl-CoA + Reduced electron-transferring flavoprotein + CO2 (R02488, EC 1.3.8.6). Catalysed by glutaryl-CoA dehydrogenase: A6B35_27390.
* L-Lysine <=> D-Lysine (R00460, EC 5.1.1.10). Catalysed by amino-acid racemase: A6B35_02505.
* L-2-Aminoadipate 6-semialdehyde <=> L-2-Aminoadipate (R13037). Catalysed by L-aminoadipate-semialdehyde dehydrogenase: A6B35_27340.
* L-2-Aminoadipate <=> 2-Oxoadipate. L-2-Aminoadipate + 2-Oxoglutarate <=> 2-Oxoadipate + L-Glutamate (R01939, EC 2.6.1.39). Catalysed by 2-aminoadipate transaminase: A6B35_30650.
* D-Ribulose 1-phosphate <=> Glycerone phosphate. D-Ribulose 1-phosphate <=> Glycerone phosphate + Glycolaldehyde (R12696, EC 4.1.2.17). Catalysed by L-fuculose-phosphate aldolase: A6B35_25650.
* Demethylmenaquinol <=> Menaquinol. Demethylmenaquinol + S-Adenosyl-L-methionine <=> Menaquinol + S-Adenosyl-L-homocysteine (R09736, EC 2.1.1.163). Catalysed by demethylmenaquinone methyltransferase / 2-methoxy-6-polyprenyl-1,4-benzoquinol methylase: A6B35_28315.
* Xylitol <=> D-Xylulose. Xylitol + NAD+ <=> D-Xylulose + NADH + H+ (R01896, EC 1.1.1.9). Catalysed by D-xylulose reductase: A6B35_10320.
* D-Xylulose <=> D-Xylulose 5-phosphate. ATP + D-Xylulose <=> ADP + D-Xylulose 5-phosphate (R01639, EC 2.7.1.17). Catalysed by xylulokinase: A6B35_06030.
* trans-Cinnamate <=> cis-3-(3-Carboxyethenyl)-3,5-cyclohexadiene-1,2-diol. trans-Cinnamate + Oxygen + NADH + H+ <=> cis-3-(3-Carboxyethenyl)-3,5-cyclohexadiene-1,2-diol + NAD+ (R06783, EC 1.14.12.19). Catalysed by 3-phenylpropionate/trans-cinnamate dioxygenase ferredoxin reductase component: A6B35_05100, A6B35_07480, A6B35_25065, A6B35_29565, A6B35_29725, A6B35_31420; 3-phenylpropionate/trans-cinnamate dioxygenase ferredoxin component: A6B35_05105, A6B35_14795, A6B35_23575, A6B35_26425.
* trans-3-Hydroxycinnamate <=> trans-2,3-Dihydroxycinnamate. trans-3-Hydroxycinnamate + Oxygen + NADH + H+ <=> trans-2,3-Dihydroxycinnamate + H2O + NAD+ (R06787, EC 1.14.13.127). Catalysed by 3-(3-hydroxy-phenyl)propionate hydroxylase: A6B35_25120.
* 5-Carboxy-2-pentenoyl-CoA <=> (3S)-3-Hydroxyadipyl-CoA. 5-Carboxy-2-pentenoyl-CoA + H2O <=> (3S)-3-Hydroxyadipyl-CoA (R06942, EC 4.2.1.17). Catalysed by enoyl-CoA hydratase: A6B35_07710; 3-hydroxyacyl-CoA dehydrogenase / enoyl-CoA hydratase / 3-hydroxybutyryl-CoA epimerase: A6B35_07885.
* (3S)-3-Hydroxyadipyl-CoA <=> 3-Oxoadipyl-CoA. (3S)-3-Hydroxyadipyl-CoA + NAD+ <=> 3-Oxoadipyl-CoA + NADH + H+ (R06941, EC 1.1.1.157, 1.1.1.35). Catalysed by 3-hydroxybutyryl-CoA dehydrogenase: A6B35_00480; 3-hydroxyacyl-CoA dehydrogenase / enoyl-CoA hydratase / 3-hydroxybutyryl-CoA epimerase: A6B35_07885.
* Coproporphyrin III <=> Fe-coproporphyrin III. Fe-coproporphyrin III + 2 H+ <=> Coproporphyrin III + Fe2+ (R11329, EC 4.99.1.9). Catalysed by protoporphyrin/coproporphyrin ferrochelatase: hemH.
* (2S,3R)-3-Hydroxybutane-1,2,3-tricarboxylate <=> Succinate. (2S,3R)-3-Hydroxybutane-1,2,3-tricarboxylate <=> Pyruvate + Succinate (R00409, EC 4.1.3.30). Catalysed by isocitrate/methylisocitrate lyase: A6B35_09135.
* D-Mannose 6-phosphate <=> D-Mannose 1-phosphate (R01818, EC 5.4.2.8). Catalysed by phosphomannomutase / phosphoglucomutase: A6B35_12315.
* L-Galactose <=> L-Galactono-1,4-lactone. L-Galactose + NAD+ <=> L-Galactono-1,4-lactone + NADH + H+ (R07675, EC 1.1.1.122). Catalysed by D-threo-aldose 1-dehydrogenase: A6B35_17475, A6B35_29150.
* Oxaloacetate <=> L-Aspartate. L-Aspartate + 2-Oxoglutarate <=> Oxaloacetate + L-Glutamate (R00355, EC 2.6.1.1). Catalysed by aspartate aminotransferase: A6B35_07130, A6B35_24155, A6B35_26025, A6B35_27805; aspartate aminotransferase: A6B35_19400.
* Glycine <=> 5-Aminolevulinate. Succinyl-CoA + Glycine <=> 5-Aminolevulinate + CoA + CO2 (R00830, EC 2.3.1.37). Catalysed by 5-aminolevulinate synthase: A6B35_08110.
* Sirohydrochlorin <=> Siroheme. Siroheme + 2 H+ <=> Fe2+ + Sirohydrochlorin (R02864, EC 4.99.1.4). Catalysed by uroporphyrin-III C-methyltransferase / precorrin-2 dehydrogenase / sirohydrochlorin ferrochelatase: A6B35_28955.
* N-Acetyl-L-citrulline <=> L-Citrulline. N-Acetyl-L-citrulline + H2O <=> Acetate + L-Citrulline (R09107, EC 3.5.1.16). Catalysed by acetylornithine deacetylase: A6B35_24890.
* Anthraniloyl-CoA <=> 2-Methylquinolin-4-ol. Anthraniloyl-CoA + 2 Malonyl-CoA <=> 2-Methylquinolin-4-ol + 3 CO2 + 3 CoA (R12049, EC 2.3.1.-). Catalysed by acyl carrier protein: A6B35_13290.
* Indoleglycerol phosphate <=> Indole. Indoleglycerol phosphate <=> Indole + D-Glyceraldehyde 3-phosphate (R02340, EC 4.2.1.20). Catalysed by tryptophan synthase alpha chain: trpA; tryptophan synthase beta chain: A6B35_04890.
* Nitrogen <=> Ammonia. 16 ATP + Nitrogen + 8 Reduced ferredoxin + 8 H+ + 16 H2O <=> 16 Orthophosphate + 16 ADP + 8 Oxidized ferredoxin + 2 Ammonia + Hydrogen (R05185, EC 1.18.6.1). Catalysed by nitrogenase molybdenum-iron protein alpha chain: A6B35_32000; nitrogenase iron protein NifH: nifH (A6B35_32005); nitrogenase molybdenum-iron protein beta chain: A6B35_31995.
* Nitrite <=> Nitric oxide. Nitric oxide + H2O + Ferricytochrome c <=> Nitrite + Ferrocytochrome c + H+ (R00783, EC 1.7.2.1). Catalysed by nitrite reductase (NO-forming): A6B35_24635.
* Nitrite <=> Nitric oxide. Nitric oxide + H2O + Oxidized azurin <=> Nitrite + Reduced azurin + H+ (R00785, EC 1.7.2.1). Catalysed by nitrite reductase (NO-forming): A6B35_24635.
* Acetate <=> Acetyl phosphate. ATP + Acetate <=> ADP + Acetyl phosphate (R00315, EC 2.7.2.1). Catalysed by acetate kinase: A6B35_08300.
* Acetate <=> Acetyl-CoA. ATP + Acetate + CoA <=> AMP + Diphosphate + Acetyl-CoA (R00235, EC 6.2.1.1). Catalysed by acetyl-CoA synthetase: A6B35_02560, A6B35_14125.
* L-Gulonate <=> L-Gulono-1,4-lactone. L-Gulono-1,4-lactone + H2O <=> L-Gulonate (R02933, EC 3.1.1.17). Catalysed by gluconolactonase: A6B35_02690, A6B35_02935, A6B35_03365, A6B35_30855.
* 5,10-Methylenetetrahydrofolate <=> 5-Methyltetrahydrofolate. 5-Methyltetrahydrofolate + NAD+ <=> 5,10-Methylenetetrahydrofolate + NADH + H+ (R07168, EC 1.5.1.54). Catalysed by methylenetetrahydrofolate reductase (NADH): A6B35_21810, A6B35_23110.
* 5-Aminopentanal <=> 5-Aminopentanoate. 5-Aminopentanal + NAD+ + H2O <=> 5-Aminopentanoate + NADH + H+ (R12215, EC 1.2.1.19). Catalysed by aminobutyraldehyde dehydrogenase: A6B35_06910, A6B35_29580.
* Thiamine <=> Thiamin diphosphate. ATP + Thiamine <=> AMP + Thiamin diphosphate (R00619, EC 2.7.6.2). Catalysed by thiamine pyrophosphokinase: A6B35_01805.
* L-Tryptophan <=> Tryptamine. L-Tryptophan <=> Tryptamine + CO2 (R00685, EC 4.1.1.105, 4.1.1.28). Catalysed by aromatic-L-amino-acid/L-tryptophan decarboxylase: A6B35_18470, A6B35_26655.
* 2-trans,6-trans-Farnesal <=> Farnesoic acid. 2-trans,6-trans-Farnesal + NAD+ + H2O <=> Farnesoic acid + NADH + H+ (R08146, EC 1.2.1.3). Catalysed by aldehyde dehydrogenase (NAD+): A6B35_06190, A6B35_10605, A6B35_11355, A6B35_16790, A6B35_24905.
* 5-Hydroxyisourate <=> 5-Hydroxy-2-oxo-4-ureido-2,5-dihydro-1H-imidazole-5-carboxylate. 5-Hydroxyisourate + H2O <=> 5-Hydroxy-2-oxo-4-ureido-2,5-dihydro-1H-imidazole-5-carboxylate (R06601, EC 3.5.2.17). Catalysed by 5-hydroxyisourate hydrolase: A6B35_05845.
* (S)-Allantoin <=> Allantoate. (S)-Allantoin + H2O <=> Allantoate (R02425, EC 3.5.2.5). Catalysed by allantoinase: A6B35_05850.
* L-Threonine <=> 2-Oxobutanoate. L-Threonine <=> 2-Oxobutanoate + Ammonia (R00996, EC 4.3.1.19). Catalysed by threonine dehydratase: A6B35_00565, A6B35_04415, A6B35_12345, A6B35_20395, eutB, A6B35_33495.
* S-Adenosyl-L-homocysteine <=> S-Ribosyl-L-homocysteine. S-Adenosyl-L-homocysteine + H2O <=> S-Ribosyl-L-homocysteine + Adenine (R00194, EC 3.2.2.9). Catalysed by adenosylhomocysteine nucleosidase: A6B35_09495.
* 7,8-Dihydroneopterin 3'-triphosphate <=> 6-Pyruvoyltetrahydropterin. 7,8-Dihydroneopterin 3'-triphosphate <=> 6-Pyruvoyltetrahydropterin + Triphosphate (R04286, EC 4.2.3.12). Catalysed by 6-pyruvoyltetrahydropterin/6-carboxytetrahydropterin synthase: A6B35_30385.
* N-Acetyl-D-mannosamine <=> N-Acetyl-D-mannosamine 6-phosphate. ATP + N-Acetyl-D-mannosamine <=> ADP + N-Acetyl-D-mannosamine 6-phosphate (R02705, EC 2.7.1.60). Catalysed by N-acylmannosamine kinase: A6B35_25525.
* L-Tyrosine <=> Tyramine. L-Tyrosine <=> Tyramine + CO2 (R00736, EC 4.1.1.28). Catalysed by aromatic-L-amino-acid/L-tryptophan decarboxylase: A6B35_18470, A6B35_26655.
* Ammonia <=> L-Glutamine. ATP + L-Glutamate + Ammonia <=> ADP + Orthophosphate + L-Glutamine (R00253, EC 6.3.1.2). Catalysed by glutamine synthetase: A6B35_05780, A6B35_09115, A6B35_09680, glnA (A6B35_19655), A6B35_19660, A6B35_28170, A6B35_29415.
* (2R)-O-Phospho-3-sulfolactate <=> (2R)-3-Sulfolactate. (2R)-O-Phospho-3-sulfolactate + H2O <=> (2R)-3-Sulfolactate + Orthophosphate (R05789, EC 3.1.3.71). Catalysed by 2-phosphosulfolactate phosphatase: A6B35_29905.
* (2R)-3-Sulfolactate <=> 3-Sulfopyruvate. (2R)-3-Sulfolactate + NAD+ <=> 3-Sulfopyruvate + NADH + H+ (R07136, EC 1.1.1.37). Catalysed by malate dehydrogenase: A6B35_03305.
* N(gamma)-Acetyldiaminobutyrate <=> Ectoine. N(gamma)-Acetyldiaminobutyrate <=> H2O + Ectoine (R06979, EC 4.2.1.108). Catalysed by L-ectoine synthase: A6B35_02210.
* 3-Oxopropanoate <=> Acetyl-CoA. 3-Oxopropanoate + CoA + NAD+ <=> Acetyl-CoA + CO2 + NADH + H+ (R00705, EC 1.2.1.18, 1.2.1.27). Catalysed by malonate-semialdehyde dehydrogenase (acetylating) / methylmalonate-semialdehyde dehydrogenase: A6B35_02260.
* 3-Oxopropanoate <=> Acetyl-CoA. 3-Oxopropanoate + CoA + NADP+ <=> Acetyl-CoA + CO2 + NADPH + H+ (R00706, EC 1.2.1.18). Catalysed by malonate-semialdehyde dehydrogenase (acetylating) / methylmalonate-semialdehyde dehydrogenase: A6B35_02260.
* Reduced FMN <=> FMN. Reduced FMN + NAD+ <=> FMN + NADH + H+ (R05705, EC 1.5.1.36). Catalysed by flavin-dependent trigonelline monooxygenase, reductase component: A6B35_23750, A6B35_30565.
* 2-Hydroxy-5-carboxymethylmuconate semialdehyde <=> 5-Carboxymethyl-2-hydroxymuconate. 2-Hydroxy-5-carboxymethylmuconate semialdehyde + NAD+ + H2O <=> 5-Carboxymethyl-2-hydroxymuconate + NADH + H+ (R04418, EC 1.2.1.60). Catalysed by 5-carboxymethyl-2-hydroxymuconic-semialdehyde dehydrogenase: A6B35_09740.
* 5-Carboxymethyl-2-hydroxymuconate <=> 5-Carboxy-2-oxohept-3-enedioate (R04379, EC 5.3.3.10). Catalysed by 5-carboxymethyl-2-hydroxymuconate isomerase: A6B35_09745.
* Trimethylamine <=> 2-(Methylthio)ethanesulfonate. Trimethylamine + Coenzyme M <=> 2-(Methylthio)ethanesulfonate + Dimethylamine (R09124, EC 2.1.1.250). Catalysed by trimethylamine---corrinoid protein Co-methyltransferase: A6B35_07055, A6B35_10475, A6B35_12570, A6B35_16495, A6B35_21680, A6B35_21770, A6B35_23335, A6B35_31490.
* Uracil <=> (Z)-3-Ureidoacrylate peracid. Uracil + Reduced FMN + Oxygen <=> (Z)-3-Ureidoacrylate peracid + FMN (R09936, EC 1.14.99.46). Catalysed by flavin reductase: A6B35_09755.
* (Z)-3-Ureidoacrylate peracid <=> (Z)-3-Peroxyaminoacrylate. (Z)-3-Ureidoacrylate peracid + H2O <=> (Z)-3-Peroxyaminoacrylate + Carbamate (R09947, EC 3.5.1.110). Catalysed by ureidoacrylate peracid hydrolase: A6B35_18665.
* 3-Aminopropanal <=> beta-Alanine. 3-Aminopropanal + NAD+ + H2O <=> beta-Alanine + NADH + H+ (R00904, EC 1.2.1.3). Catalysed by aldehyde dehydrogenase (NAD+): A6B35_06190, A6B35_10605, A6B35_11355, A6B35_16790, A6B35_24905.
* 8-Amino-7-(carboxyamino)nonanoate <=> Dethiobiotin. 8-Amino-7-(carboxyamino)nonanoate + ATP <=> Dethiobiotin + ADP + Orthophosphate (R12934, EC 6.3.3.3). Catalysed by dethiobiotin synthetase: A6B35_30455.
* S,S-Dimethyl-beta-propiothetin <=> Dimethyl sulfide + Acrylic acid (R02574, EC 4.4.1.3). Catalysed by dimethylpropiothetin dethiomethylase: A6B35_21635.
* 1D-myo-Inositol 3-phosphate <=> myo-Inositol. 1D-myo-Inositol 3-phosphate + H2O <=> myo-Inositol + Orthophosphate (R01187, EC 3.1.3.25). Catalysed by myo-inositol-1(or 4)-monophosphatase: A6B35_01990, A6B35_04490, A6B35_16440.
* Agmatine <=> Putrescine. Agmatine + H2O <=> Putrescine + Urea (R01157, EC 3.5.3.11). Catalysed by agmatinase: A6B35_17365, A6B35_25470.
* D-arabino-Hex-3-ulose 6-phosphate <=> D-Fructose 6-phosphate (R05339, EC 5.3.1.27). Catalysed by 6-phospho-3-hexuloisomerase: A6B35_17480.
* 5-Hydroxy-L-tryptophan <=> Serotonin. 5-Hydroxy-L-tryptophan <=> Serotonin + CO2 (R02701, EC 4.1.1.28). Catalysed by aromatic-L-amino-acid/L-tryptophan decarboxylase: A6B35_18470, A6B35_26655.
* 3,4-Dihydroxy-L-phenylalanine <=> Dopamine. 3,4-Dihydroxy-L-phenylalanine <=> Dopamine + CO2 (R02080, EC 4.1.1.28). Catalysed by aromatic-L-amino-acid/L-tryptophan decarboxylase: A6B35_18470, A6B35_26655.
* 2-Oxo-2,3-dihydrofuran-5-acetate <=> 3-Oxoadipate. 2-Oxo-2,3-dihydrofuran-5-acetate + H2O <=> 3-Oxoadipate (R02991, EC 3.1.1.24). Catalysed by 3-oxoadipate enol-lactonase: A6B35_09690, A6B35_23675, A6B35_32460.
* 1-Acyl-sn-glycerol 3-phosphate <=> Phosphatidate. Phosphatidate + CoA <=> 1-Acyl-sn-glycerol 3-phosphate + Acyl-CoA (R02241, EC 2.3.1.51). Catalysed by 1-acyl-sn-glycerol-3-phosphate acyltransferase: A6B35_00630.
* (S)-1-Pyrroline-5-carboxylate <=> L-Proline. L-Proline + NAD+ <=> (S)-1-Pyrroline-5-carboxylate + NADH + H+ (R01248, EC 1.5.1.2). Catalysed by pyrroline-5-carboxylate reductase: A6B35_09030, A6B35_33420.
* L-Lysine <=> N6-Hydroxy-L-lysine. L-Lysine + Oxygen + NADPH + H+ <=> N6-Hydroxy-L-lysine + NADP+ + H2O (R00448, EC 1.14.13.59). Catalysed by lysine N6-hydroxylase: A6B35_31120.
* Prephenate <=> 3-(4-Hydroxyphenyl)pyruvate. Prephenate + NAD+ <=> 3-(4-Hydroxyphenyl)pyruvate + CO2 + NADH + H+ (R01728, EC 1.3.1.12). Catalysed by cyclohexadieny/prephenate dehydrogenase: A6B35_00660.
* L-Arogenate <=> L-Tyrosine. L-Arogenate + NAD+ <=> L-Tyrosine + CO2 + NADH + H+ (R00732, EC 1.3.1.43). Catalysed by cyclohexadieny/prephenate dehydrogenase: A6B35_00660.
* L-Ornithine <=> D-Ornithine (R00672, EC 5.1.1.10, 5.1.1.12). Catalysed by ornithine racemase: A6B35_08125; amino-acid racemase: A6B35_02505.
* L-Arogenate <=> L-Phenylalanine. L-Arogenate <=> L-Phenylalanine + H2O + CO2 (R00691, EC 4.2.1.51). Catalysed by prephenate dehydratase: A6B35_07375.
* N-Acylsphingosine <=> Glucosylceramide. UDP-glucose + N-Acylsphingosine <=> UDP + Glucosylceramide (R01497, EC 2.4.1.80). Catalysed by ceramide glucosyltransferase: A6B35_07980.
* D-Arginine <=> 5-Guanidino-2-oxopentanoate. D-Arginine + Acceptor + H2O <=> 5-Guanidino-2-oxopentanoate + Ammonia + Reduced acceptor (R11018, EC 1.4.99.6). Catalysed by D-arginine dehydrogenase: A6B35_10455.
* UDP-glucuronate <=> UDP-D-galacturonate (R01385, EC 5.1.3.6). Catalysed by UDP-glucuronate 4-epimerase: A6B35_13515, A6B35_27180.
* Hexadecanoic acid <=> Palmitoyl-CoA. ATP + Hexadecanoic acid + CoA <=> AMP + Palmitoyl-CoA + Diphosphate (R01280, EC 6.2.1.3). Catalysed by long-chain-fatty-acid---CoA ligase: A6B35_07085, A6B35_08805.
* Ubiquinone + NADH + H+ => Ubiquinol + NAD+. Ubiquinone + NADH + H+ + 4 H+ <=> Ubiquinol + NAD+ + 4 H+ (R11945, EC 7.1.1.2). Catalysed by NADH-quinone oxidoreductase subunit A: A6B35_22250; NADH-quinone oxidoreductase subunit B: A6B35_22245; NADH-quinone oxidoreductase subunit C: A6B35_22240; NADH-quinone oxidoreductase subunit D: A6B35_22235; NADH-quinone oxidoreductase subunit E: A6B35_22220, A6B35_22230; NADH-quinone oxidoreductase subunit F: A6B35_22225; NADH-quinone oxidoreductase subunit G: A6B35_22210; NADH-quinone oxidoreductase subunit H: A6B35_22205; NADH-quinone oxidoreductase subunit I: A6B35_22200; NADH-quinone oxidoreductase subunit J: A6B35_22195; NADH-quinone oxidoreductase subunit K: A6B35_22190; NADH-quinone oxidoreductase subunit L: A6B35_22185; NADH-quinone oxidoreductase subunit M: A6B35_22180; NADH-quinone oxidoreductase subunit N: A6B35_22175.
* D-Ribose 5-phosphate <=> 5-Phospho-alpha-D-ribose 1-diphosphate. ATP + D-Ribose 5-phosphate <=> AMP + 5-Phospho-alpha-D-ribose 1-diphosphate (R01049, EC 2.7.6.1). Catalysed by ribose-phosphate pyrophosphokinase: A6B35_26370.
* 2-Oxoadipate <=> Glutaryl-CoA. 2-Oxoadipate + CoA + NAD+ <=> Glutaryl-CoA + CO2 + NADH + H+ (R01933, EC 1.2.1.-). Catalysed by dihydrolipoyl dehydrogenase: A6B35_03260, A6B35_03780, A6B35_19480; 2-oxoglutarate dehydrogenase E2 component (dihydrolipoamide succinyltransferase): A6B35_03280.
* 3-Dehydroshikimate <=> 3,4-Dihydroxybenzoate. 3-Dehydroshikimate <=> 3,4-Dihydroxybenzoate + H2O (R01627, EC 4.2.1.118). Catalysed by 3-dehydroshikimate dehydratase: A6B35_12275.
* Malonyl-[acyl-carrier protein] + Hexadecanoyl-[acp] <=> 3-Oxostearoyl-[acp]. Hexadecanoyl-[acp] + Malonyl-[acyl-carrier protein] <=> 3-Oxostearoyl-[acp] + Acyl-carrier protein + CO2 (R07762, EC 2.3.1.179, 2.3.1.41). Catalysed by 3-oxoacyl-[acyl-carrier-protein] synthase I: A6B35_07635, A6B35_24005; 3-oxoacyl-[acyl-carrier-protein] synthase II: A6B35_13295, A6B35_21565, A6B35_21570, A6B35_25175.
* 3-Oxostearoyl-[acp] <=> (3R)-3-Hydroxyoctadecanoyl-[acyl-carrier protein]. 3-Oxostearoyl-[acp] + NADPH + H+ <=> (3R)-3-Hydroxyoctadecanoyl-[acyl-carrier protein] + NADP+ (R07763, EC 1.1.1.100). Catalysed by 3-oxoacyl-[acyl-carrier protein] reductase: fabG, A6B35_13285, A6B35_18100, A6B35_26785, A6B35_31380.
* (3R)-3-Hydroxyoctadecanoyl-[acyl-carrier protein] <=> (2E)-Octadecenoyl-[acp]. (3R)-3-Hydroxyoctadecanoyl-[acyl-carrier protein] <=> (2E)-Octadecenoyl-[acp] + H2O (R07764, EC 2.3.1.-, 4.2.1.-). Catalysed by 3-hydroxyacyl-[acyl-carrier-protein] dehydratase: A6B35_18815.
* (2E)-Octadecenoyl-[acp] <=> Octadecanoyl-[acyl-carrier protein]. (2E)-Octadecenoyl-[acp] + NADH + H+ <=> Octadecanoyl-[acyl-carrier protein] + NAD+ (R07765, EC 1.3.1.9). Catalysed by enoyl-[acyl-carrier protein] reductase I: A6B35_07630, A6B35_11730.
* Retinol <=> Retinal. Retinol + NAD+ <=> Retinal + NADH + H+ (R02124, EC 1.1.1.1). Catalysed by alcohol dehydrogenase: A6B35_21400; S-(hydroxymethyl)glutathione dehydrogenase / alcohol dehydrogenase: A6B35_20705, A6B35_25030, A6B35_29705; alcohol dehydrogenase, propanol-preferring: A6B35_08365.
* CoA <=> Acyl-carrier protein. CoA + Apo-[acyl-carrier protein] <=> Adenosine 3',5'-bisphosphate + Acyl-carrier protein (R01625, EC 2.7.8.7). Catalysed by holo-[acyl-carrier protein] synthase: A6B35_12930.
* Pantetheine 4'-phosphate <=> Dephospho-CoA. Dephospho-CoA + H2O <=> Pantetheine 4'-phosphate + AMP (R03036, EC 3.6.1.9). Catalysed by nucleoside triphosphate diphosphatase: A6B35_19410.
* Acetoacetyl-CoA <=> Acetoacetate. ATP + Acetoacetate + CoA <=> AMP + Diphosphate + Acetoacetyl-CoA (R01357, EC 6.2.1.16). Catalysed by acetoacetyl-CoA synthetase: A6B35_09175, A6B35_25685.
* Acetoacetyl-CoA <=> (S)-3-Hydroxybutanoyl-CoA. (S)-3-Hydroxybutanoyl-CoA + NADP+ <=> Acetoacetyl-CoA + NADPH + H+ (R01976, EC 1.1.1.157). Catalysed by 3-hydroxybutyryl-CoA dehydrogenase: A6B35_00480.
